Terpenoid backbone biosynthesis in Mycolicibacterium fortuitum
Subsystem of Mycobacterium_fortuitum_subsp_fortuitum_DSM_46621 (opencobra/cobratoolbox), a genome-scale metabolic model of Mycolicibacterium fortuitum. It holds 13 reactions and 9 genes.

reaction | equation | compartment | EC | gene rule | PMID
DXPS: 1-deoxy-D-xylulose 5-phosphate synthase | H+ + pyruvate + Glyceraldehyde 3-phosphate → CO2 + 1-deoxy-D-xylulose 5-phosphate | cytosol | 2.2.1.7 | 1214102.3.peg.2479 | -
DXPRIr: 1-deoxy-D-xylulose reductoisomerase, reversible | H+ + NADPH + 1-deoxy-D-xylulose 5-phosphate ⇌ NADP+ + 2-C-methyl-D-erythritol 4-phosphate | cytosol | - | g.25575.CDS.666 or g.25575.CDS.3365 | -
MEPCT: 2-C-methyl-D-erythritol 4-phosphate cytidylyltransferase | H+ + CTP + 2-C-methyl-D-erythritol 4-phosphate → Diphosphate + 4-(cytidine 5-diphospho)-2-C-methyl-D-erythritol | cytosol | 2.7.7.60 | g.25575.CDS.4171 | -
CDPMEK: 4-(cytidine 5-diphospho)-2-C-methyl-D-erythritol kinase | ATP + 4-(cytidine 5-diphospho)-2-C-methyl-D-erythritol → H+ + ADP + 2-phospho-4-(cytidine 5-diphospho)-2-C-methyl-D-erythritol | cytosol | 2.7.1.148 | g.25575.CDS.3412 | -
MECDPS: 2-C-methyl-D-erythritol 2,4-cyclodiphosphate synthase | 2-phospho-4-(cytidine 5-diphospho)-2-C-methyl-D-erythritol → CMP + 2-C-methyl-D-erythritol 2,4-cyclodiphosphate | cytosol | 4.6.1.12 | g.25575.CDS.4287 or g.25575.CDS.736 | -
MECDPDH2: 2C-methyl-D-erythritol 2,4 cyclodiphosphate dehydratase | NADH + 2-C-methyl-D-erythritol 2,4-cyclodiphosphate → H2O + NAD+ + 1-hydroxy-2-methyl-2-(E)-butenyl 4-diphosphate | cytosol | - | g.25575.CDS.3648 | -
DMPPS: 1-hydroxy-2-methyl-2-(E)-butenyl 4-diphosphate reductase (dmpp) | NADH + H+ + 1-hydroxy-2-methyl-2-(E)-butenyl 4-diphosphate → H2O + NAD+ + Dimethylallyl diphosphate | cytosol | 1.17.1.2 | g.25575.CDS.4827 | -
DMPPS2r: 4-hydroxy-3-methylbut-2-enyl diphosphate reductase (NADP), reversible | H+ + NADPH + 1-hydroxy-2-methyl-2-(E)-butenyl 4-diphosphate ⇌ H2O + NADP+ + Dimethylallyl diphosphate | cytosol | - | g.25575.CDS.4827 | -
IPDPS: 1-hydroxy-2-methyl-2-(E)-butenyl 4-diphosphate reductase (ipdp) | NADH + H+ + 1-hydroxy-2-methyl-2-(E)-butenyl 4-diphosphate → H2O + NAD+ + Isopentenyl diphosphate | cytosol | 1.17.1.2 | g.25575.CDS.4827 | -
HETT: all-trans-Heptaprenyltransferase | Isopentenyl diphosphate + all-trans-Heptaprenyl diphosphate → Diphosphate + all-trans-Octaprenyl diphosphate | cytosol | - | unknown gene | -
HEXTT: trans-hexaprenyltranstransferase | Isopentenyl diphosphate + all-trans-Hexaprenyl diphosphate → Diphosphate + all-trans-Heptaprenyl diphosphate | cytosol | 2.5.1.- | unknown gene | -
IPFPHS: Hexaprenyl-pyrophosphate-synthase | 3 Isopentenyl diphosphate + Farnesyl diphosphate → 3 Diphosphate + all-trans-Hexaprenyl diphosphate | cytosol | - | unknown gene | -
IPDPS2: isopentenyl-diphosphateNAD(P)+ oxidoreductase | H+ + NADPH + 1-hydroxy-2-methyl-2-(E)-butenyl 4-diphosphate → H2O + NADP+ + Isopentenyl diphosphate | cytosol | - | g.25575.CDS.4827 | -

Genes: g.25575.CDS.3412, g.25575.CDS.4827, g.25575.CDS.666, g.25575.CDS.3365, 1214102.3.peg.2479, g.25575.CDS.3648, g.25575.CDS.4287, g.25575.CDS.736, g.25575.CDS.4171